Exchange and demand reactions in an organism or community that the file does not name (part 5 of 7)
Subsystem of modelKMX_SOD (edkerk/pcSecYeastSpecies), a genome-scale metabolic model of an organism or community that the file does not name. It holds 10906 reactions.

Boundary reactions, cytoplasm, leaves the system: r 1459 1 rvs complex; r 1459 20 fwd complex; r 1459 20 rvs complex; r 1459 21 fwd complex; r 1459 21 rvs complex; r 1459 22 fwd complex; r 1459 22 rvs complex; r 1459 23 fwd complex; r 1459 23 rvs complex; r 1459 24 fwd complex; r 1459 24 rvs complex; r 1459 2 fwd complex; r 1459 2 rvs complex; r 1459 3 fwd complex; r 1459 3 rvs complex; r 1459 4 fwd complex; r 1459 4 rvs complex; r 1459 5 fwd complex; r 1459 5 rvs complex; r 1459 6 fwd complex; r 1459 6 rvs complex; r 1459 7 fwd complex; r 1459 7 rvs complex; r 1459 8 fwd complex; r 1459 8 rvs complex; r 1459 9 fwd complex; r 1459 9 rvs complex; r 1460 10 fwd complex; r 1460 10 rvs complex; r 1460 11 fwd complex; r 1460 11 rvs complex; r 1460 12 fwd complex; r 1460 12 rvs complex; r 1460 13 fwd complex; r 1460 13 rvs complex; r 1460 14 fwd complex; r 1460 14 rvs complex; r 1460 15 fwd complex; r 1460 15 rvs complex; r 1460 16 fwd complex; r 1460 16 rvs complex; r 1460 17 fwd complex; r 1460 17 rvs complex; r 1460 18 fwd complex; r 1460 18 rvs complex; r 1460 19 fwd complex; r 1460 19 rvs complex; r 1460 1 fwd complex; r 1460 1 rvs complex; r 1460 20 fwd complex; r 1460 20 rvs complex; r 1460 21 fwd complex; r 1460 21 rvs complex; r 1460 22 fwd complex; r 1460 22 rvs complex; r 1460 23 fwd complex; r 1460 23 rvs complex; r 1460 24 fwd complex; r 1460 24 rvs complex; r 1460 25 fwd complex; r 1460 25 rvs complex; r 1460 26 fwd complex; r 1460 26 rvs complex; r 1460 27 fwd complex; r 1460 27 rvs complex; r 1460 28 fwd complex; r 1460 28 rvs complex; r 1460 29 fwd complex; r 1460 29 rvs complex; r 1460 2 fwd complex; r 1460 2 rvs complex; r 1460 30 fwd complex; r 1460 30 rvs complex; r 1460 3 fwd complex; r 1460 3 rvs complex; r 1460 4 fwd complex; r 1460 4 rvs complex; r 1460 5 fwd complex; r 1460 5 rvs complex; r 1460 6 fwd complex; r 1460 6 rvs complex; r 1460 7 fwd complex; r 1460 7 rvs complex; r 1460 8 fwd complex; r 1460 8 rvs complex; r 1460 9 fwd complex; r 1460 9 rvs complex; r 1461 1 fwd complex; r 1461 1 rvs complex; r 1461 2 fwd complex; r 1461 2 rvs complex; r 1461 3 fwd complex; r 1461 3 rvs complex; r 1462 10 fwd complex; r 1462 10 rvs complex; r 1462 1 fwd complex; r 1462 1 rvs complex; r 1462 2 fwd complex; r 1462 2 rvs complex; r 1462 3 fwd complex; r 1462 3 rvs complex; r 1462 4 fwd complex; r 1462 4 rvs complex; r 1462 5 fwd complex; r 1462 5 rvs complex; r 1462 6 fwd complex; r 1462 6 rvs complex; r 1462 7 fwd complex; r 1462 7 rvs complex; r 1462 8 fwd complex; r 1462 8 rvs complex; r 1462 9 fwd complex; r 1462 9 rvs complex; r 1463 10 fwd complex; r 1463 10 rvs complex; r 1463 1 fwd complex; r 1463 1 rvs complex; r 1463 2 fwd complex; r 1463 2 rvs complex; r 1463 3 fwd complex; r 1463 3 rvs complex; r 1463 4 fwd complex; r 1463 4 rvs complex; r 1463 5 fwd complex; r 1463 5 rvs complex; r 1463 6 fwd complex; r 1463 6 rvs complex; r 1463 7 fwd complex; r 1463 7 rvs complex; r 1463 8 fwd complex; r 1463 8 rvs complex; r 1463 9 fwd complex; r 1463 9 rvs complex; r 1464 10 fwd complex; r 1464 10 rvs complex; r 1464 11 fwd complex; r 1464 11 rvs complex; r 1464 12 fwd complex; r 1464 12 rvs complex; r 1464 13 fwd complex; r 1464 13 rvs complex; r 1464 14 fwd complex; r 1464 14 rvs complex; r 1464 15 fwd complex; r 1464 15 rvs complex; r 1464 16 fwd complex; r 1464 16 rvs complex; r 1464 17 fwd complex; r 1464 17 rvs complex; r 1464 18 fwd complex.
Boundary reactions, cytoplasm, leaves the system: r 1464 18 rvs complex; r 1464 19 fwd complex; r 1464 19 rvs complex; r 1464 1 fwd complex; r 1464 1 rvs complex; r 1464 20 fwd complex; r 1464 20 rvs complex; r 1464 21 fwd complex; r 1464 21 rvs complex; r 1464 22 fwd complex; r 1464 22 rvs complex; r 1464 23 fwd complex; r 1464 23 rvs complex; r 1464 24 fwd complex; r 1464 24 rvs complex; r 1464 25 fwd complex; r 1464 25 rvs complex; r 1464 26 fwd complex; r 1464 26 rvs complex; r 1464 27 fwd complex; r 1464 27 rvs complex; r 1464 28 fwd complex; r 1464 28 rvs complex; r 1464 29 fwd complex; r 1464 29 rvs complex; r 1464 2 fwd complex; r 1464 2 rvs complex; r 1464 30 fwd complex; r 1464 30 rvs complex; r 1464 31 fwd complex; r 1464 31 rvs complex; r 1464 3 fwd complex; r 1464 3 rvs complex; r 1464 4 fwd complex; r 1464 4 rvs complex; r 1464 5 fwd complex; r 1464 5 rvs complex; r 1464 6 fwd complex; r 1464 6 rvs complex; r 1464 7 fwd complex; r 1464 7 rvs complex; r 1464 8 fwd complex; r 1464 8 rvs complex; r 1464 9 fwd complex; r 1464 9 rvs complex; r 1465 10 fwd complex; r 1465 10 rvs complex; r 1465 11 fwd complex; r 1465 11 rvs complex; r 1465 12 fwd complex; r 1465 12 rvs complex; r 1465 13 fwd complex; r 1465 13 rvs complex; r 1465 14 fwd complex; r 1465 14 rvs complex; r 1465 15 fwd complex; r 1465 15 rvs complex; r 1465 16 fwd complex; r 1465 16 rvs complex; r 1465 17 fwd complex; r 1465 17 rvs complex; r 1465 18 fwd complex; r 1465 18 rvs complex; r 1465 19 fwd complex; r 1465 19 rvs complex; r 1465 1 fwd complex; r 1465 1 rvs complex; r 1465 20 fwd complex; r 1465 20 rvs complex; r 1465 21 fwd complex; r 1465 21 rvs complex; r 1465 22 fwd complex; r 1465 22 rvs complex; r 1465 23 fwd complex; r 1465 23 rvs complex; r 1465 2 fwd complex; r 1465 2 rvs complex; r 1465 3 fwd complex; r 1465 3 rvs complex; r 1465 4 fwd complex; r 1465 4 rvs complex; r 1465 5 fwd complex; r 1465 5 rvs complex; r 1465 6 fwd complex; r 1465 6 rvs complex; r 1465 7 fwd complex; r 1465 7 rvs complex; r 1465 8 fwd complex; r 1465 8 rvs complex; r 1465 9 fwd complex; r 1465 9 rvs complex; r 1466 10 fwd complex; r 1466 10 rvs complex; r 1466 1 fwd complex; r 1466 1 rvs complex; r 1466 2 fwd complex; r 1466 2 rvs complex; r 1466 3 fwd complex; r 1466 3 rvs complex; r 1466 4 fwd complex; r 1466 4 rvs complex; r 1466 5 fwd complex; r 1466 5 rvs complex; r 1466 6 fwd complex; r 1466 6 rvs complex; r 1466 7 fwd complex; r 1466 7 rvs complex; r 1466 8 fwd complex; r 1466 8 rvs complex; r 1466 9 fwd complex; r 1466 9 rvs complex; r 1467 10 fwd complex; r 1467 10 rvs complex; r 1467 11 fwd complex; r 1467 11 rvs complex; r 1467 12 fwd complex; r 1467 12 rvs complex; r 1467 13 fwd complex; r 1467 13 rvs complex; r 1467 14 fwd complex; r 1467 14 rvs complex; r 1467 15 fwd complex; r 1467 15 rvs complex; r 1467 16 fwd complex; r 1467 16 rvs complex; r 1467 17 fwd complex; r 1467 17 rvs complex; r 1467 18 fwd complex; r 1467 18 rvs complex; r 1467 19 fwd complex; r 1467 19 rvs complex; r 1467 1 fwd complex; r 1467 1 rvs complex; r 1467 20 fwd complex; r 1467 20 rvs complex; r 1467 21 fwd complex; r 1467 21 rvs complex; r 1467 22 fwd complex; r 1467 22 rvs complex; r 1467 23 fwd complex; r 1467 23 rvs complex; r 1467 2 fwd complex; r 1467 2 rvs complex; r 1467 3 fwd complex; r 1467 3 rvs complex; r 1467 4 fwd complex; r 1467 4 rvs complex; r 1467 5 fwd complex; r 1467 5 rvs complex; r 1467 6 fwd complex.
Boundary reactions, cytoplasm, leaves the system: r 1467 6 rvs complex; r 1467 7 fwd complex; r 1467 7 rvs complex; r 1467 8 fwd complex; r 1467 8 rvs complex; r 1467 9 fwd complex; r 1467 9 rvs complex; r 1468 10 fwd complex; r 1468 10 rvs complex; r 1468 11 fwd complex; r 1468 11 rvs complex; r 1468 12 fwd complex; r 1468 12 rvs complex; r 1468 13 fwd complex; r 1468 13 rvs complex; r 1468 14 fwd complex; r 1468 14 rvs complex; r 1468 15 fwd complex; r 1468 15 rvs complex; r 1468 16 fwd complex; r 1468 16 rvs complex; r 1468 17 fwd complex; r 1468 17 rvs complex; r 1468 18 fwd complex; r 1468 18 rvs complex; r 1468 19 fwd complex; r 1468 19 rvs complex; r 1468 1 fwd complex; r 1468 1 rvs complex; r 1468 20 fwd complex; r 1468 20 rvs complex; r 1468 21 fwd complex; r 1468 21 rvs complex; r 1468 22 fwd complex; r 1468 22 rvs complex; r 1468 23 fwd complex; r 1468 23 rvs complex; r 1468 2 fwd complex; r 1468 2 rvs complex; r 1468 3 fwd complex; r 1468 3 rvs complex; r 1468 4 fwd complex; r 1468 4 rvs complex; r 1468 5 fwd complex; r 1468 5 rvs complex; r 1468 6 fwd complex; r 1468 6 rvs complex; r 1468 7 fwd complex; r 1468 7 rvs complex; r 1468 8 fwd complex; r 1468 8 rvs complex; r 1468 9 fwd complex; r 1468 9 rvs complex; r 1469 10 fwd complex; r 1469 10 rvs complex; r 1469 11 fwd complex; r 1469 11 rvs complex; r 1469 12 fwd complex; r 1469 12 rvs complex; r 1469 13 fwd complex; r 1469 13 rvs complex; r 1469 14 fwd complex; r 1469 14 rvs complex; r 1469 15 fwd complex; r 1469 15 rvs complex; r 1469 16 fwd complex; r 1469 16 rvs complex; r 1469 17 fwd complex; r 1469 17 rvs complex; r 1469 18 fwd complex; r 1469 18 rvs complex; r 1469 19 fwd complex; r 1469 19 rvs complex; r 1469 1 fwd complex; r 1469 1 rvs complex; r 1469 20 fwd complex; r 1469 20 rvs complex; r 1469 21 fwd complex; r 1469 21 rvs complex; r 1469 22 fwd complex; r 1469 22 rvs complex; r 1469 23 fwd complex; r 1469 23 rvs complex; r 1469 2 fwd complex; r 1469 2 rvs complex; r 1469 3 fwd complex; r 1469 3 rvs complex; r 1469 4 fwd complex; r 1469 4 rvs complex; r 1469 5 fwd complex; r 1469 5 rvs complex; r 1469 6 fwd complex; r 1469 6 rvs complex; r 1469 7 fwd complex; r 1469 7 rvs complex; r 1469 8 fwd complex; r 1469 8 rvs complex; r 1469 9 fwd complex; r 1469 9 rvs complex; r 1470 10 fwd complex; r 1470 10 rvs complex; r 1470 1 fwd complex; r 1470 1 rvs complex; r 1470 2 fwd complex; r 1470 2 rvs complex; r 1470 3 fwd complex; r 1470 3 rvs complex; r 1470 4 fwd complex; r 1470 4 rvs complex; r 1470 5 fwd complex; r 1470 5 rvs complex; r 1470 6 fwd complex; r 1470 6 rvs complex; r 1470 7 fwd complex; r 1470 7 rvs complex; r 1470 8 fwd complex; r 1470 8 rvs complex; r 1470 9 fwd complex; r 1470 9 rvs complex; r 1471 10 fwd complex; r 1471 10 rvs complex; r 1471 11 fwd complex; r 1471 11 rvs complex; r 1471 12 fwd complex; r 1471 12 rvs complex; r 1471 13 fwd complex; r 1471 13 rvs complex; r 1471 14 fwd complex; r 1471 14 rvs complex; r 1471 15 fwd complex; r 1471 15 rvs complex; r 1471 16 fwd complex; r 1471 16 rvs complex; r 1471 17 fwd complex; r 1471 17 rvs complex; r 1471 18 fwd complex; r 1471 18 rvs complex; r 1471 19 fwd complex; r 1471 19 rvs complex; r 1471 1 fwd complex; r 1471 1 rvs complex; r 1471 20 fwd complex; r 1471 20 rvs complex; r 1471 21 fwd complex; r 1471 21 rvs complex; r 1471 22 fwd complex; r 1471 22 rvs complex; r 1471 23 fwd complex; r 1471 23 rvs complex; r 1471 24 fwd complex.
Boundary reactions, cytoplasm, leaves the system: r 1471 24 rvs complex; r 1471 2 fwd complex; r 1471 2 rvs complex; r 1471 3 fwd complex; r 1471 3 rvs complex; r 1471 4 fwd complex; r 1471 4 rvs complex; r 1471 5 fwd complex; r 1471 5 rvs complex; r 1471 6 fwd complex; r 1471 6 rvs complex; r 1471 7 fwd complex; r 1471 7 rvs complex; r 1471 8 fwd complex; r 1471 8 rvs complex; r 1471 9 fwd complex; r 1471 9 rvs complex; r 1472 10 fwd complex; r 1472 10 rvs complex; r 1472 11 fwd complex; r 1472 11 rvs complex; r 1472 12 fwd complex; r 1472 12 rvs complex; r 1472 13 fwd complex; r 1472 13 rvs complex; r 1472 14 fwd complex; r 1472 14 rvs complex; r 1472 15 fwd complex; r 1472 15 rvs complex; r 1472 16 fwd complex; r 1472 16 rvs complex; r 1472 17 fwd complex; r 1472 17 rvs complex; r 1472 18 fwd complex; r 1472 18 rvs complex; r 1472 19 fwd complex; r 1472 19 rvs complex; r 1472 1 fwd complex; r 1472 1 rvs complex; r 1472 20 fwd complex; r 1472 20 rvs complex; r 1472 21 fwd complex; r 1472 21 rvs complex; r 1472 22 fwd complex; r 1472 22 rvs complex; r 1472 23 fwd complex; r 1472 23 rvs complex; r 1472 24 fwd complex; r 1472 24 rvs complex; r 1472 2 fwd complex; r 1472 2 rvs complex; r 1472 3 fwd complex; r 1472 3 rvs complex; r 1472 4 fwd complex; r 1472 4 rvs complex; r 1472 5 fwd complex; r 1472 5 rvs complex; r 1472 6 fwd complex; r 1472 6 rvs complex; r 1472 7 fwd complex; r 1472 7 rvs complex; r 1472 8 fwd complex; r 1472 8 rvs complex; r 1472 9 fwd complex; r 1472 9 rvs complex; r 1473 10 fwd complex; r 1473 10 rvs complex; r 1473 11 fwd complex; r 1473 11 rvs complex; r 1473 12 fwd complex; r 1473 12 rvs complex; r 1473 13 fwd complex; r 1473 13 rvs complex; r 1473 14 fwd complex; r 1473 14 rvs complex; r 1473 15 fwd complex; r 1473 15 rvs complex; r 1473 16 fwd complex; r 1473 16 rvs complex; r 1473 17 fwd complex; r 1473 17 rvs complex; r 1473 18 fwd complex; r 1473 18 rvs complex; r 1473 19 fwd complex; r 1473 19 rvs complex; r 1473 1 fwd complex; r 1473 1 rvs complex; r 1473 20 fwd complex; r 1473 20 rvs complex; r 1473 21 fwd complex; r 1473 21 rvs complex; r 1473 22 fwd complex; r 1473 22 rvs complex; r 1473 23 fwd complex; r 1473 23 rvs complex; r 1473 24 fwd complex; r 1473 24 rvs complex; r 1473 2 fwd complex; r 1473 2 rvs complex; r 1473 3 fwd complex; r 1473 3 rvs complex; r 1473 4 fwd complex; r 1473 4 rvs complex; r 1473 5 fwd complex; r 1473 5 rvs complex; r 1473 6 fwd complex; r 1473 6 rvs complex; r 1473 7 fwd complex; r 1473 7 rvs complex; r 1473 8 fwd complex; r 1473 8 rvs complex; r 1473 9 fwd complex; r 1473 9 rvs complex; r 1474 10 fwd complex; r 1474 10 rvs complex; r 1474 11 fwd complex; r 1474 11 rvs complex; r 1474 12 fwd complex; r 1474 12 rvs complex; r 1474 13 fwd complex; r 1474 13 rvs complex; r 1474 14 fwd complex; r 1474 14 rvs complex; r 1474 15 fwd complex; r 1474 15 rvs complex; r 1474 16 fwd complex; r 1474 16 rvs complex; r 1474 17 fwd complex; r 1474 17 rvs complex; r 1474 18 fwd complex; r 1474 18 rvs complex; r 1474 19 fwd complex; r 1474 19 rvs complex; r 1474 1 fwd complex; r 1474 1 rvs complex; r 1474 20 fwd complex; r 1474 20 rvs complex; r 1474 21 fwd complex; r 1474 21 rvs complex; r 1474 22 fwd complex; r 1474 22 rvs complex; r 1474 23 fwd complex; r 1474 23 rvs complex; r 1474 24 fwd complex; r 1474 24 rvs complex; r 1474 2 fwd complex; r 1474 2 rvs complex; r 1474 3 fwd complex; r 1474 3 rvs complex; r 1474 4 fwd complex.
Boundary reactions, cytoplasm, leaves the system: r 1474 4 rvs complex; r 1474 5 fwd complex; r 1474 5 rvs complex; r 1474 6 fwd complex; r 1474 6 rvs complex; r 1474 7 fwd complex; r 1474 7 rvs complex; r 1474 8 fwd complex; r 1474 8 rvs complex; r 1474 9 fwd complex; r 1474 9 rvs complex; r 1475 10 fwd complex; r 1475 10 rvs complex; r 1475 11 fwd complex; r 1475 11 rvs complex; r 1475 12 fwd complex; r 1475 12 rvs complex; r 1475 13 fwd complex; r 1475 13 rvs complex; r 1475 14 fwd complex; r 1475 14 rvs complex; r 1475 15 fwd complex; r 1475 15 rvs complex; r 1475 16 fwd complex; r 1475 16 rvs complex; r 1475 17 fwd complex; r 1475 17 rvs complex; r 1475 18 fwd complex; r 1475 18 rvs complex; r 1475 19 fwd complex; r 1475 19 rvs complex; r 1475 1 fwd complex; r 1475 1 rvs complex; r 1475 20 fwd complex; r 1475 20 rvs complex; r 1475 21 fwd complex; r 1475 21 rvs complex; r 1475 22 fwd complex; r 1475 22 rvs complex; r 1475 23 fwd complex; r 1475 23 rvs complex; r 1475 2 fwd complex; r 1475 2 rvs complex; r 1475 3 fwd complex; r 1475 3 rvs complex; r 1475 4 fwd complex; r 1475 4 rvs complex; r 1475 5 fwd complex; r 1475 5 rvs complex; r 1475 6 fwd complex; r 1475 6 rvs complex; r 1475 7 fwd complex; r 1475 7 rvs complex; r 1475 8 fwd complex; r 1475 8 rvs complex; r 1475 9 fwd complex; r 1475 9 rvs complex; r 1476 1 fwd complex; r 1476 1 rvs complex; r 1476 2 fwd complex; r 1476 2 rvs complex; r 1477 1 fwd complex; r 1477 1 rvs complex; r 1477 2 fwd complex; r 1477 2 rvs complex; r 1478 10 fwd complex; r 1478 10 rvs complex; r 1478 11 fwd complex; r 1478 11 rvs complex; r 1478 12 fwd complex; r 1478 12 rvs complex; r 1478 13 fwd complex; r 1478 13 rvs complex; r 1478 14 fwd complex; r 1478 14 rvs complex; r 1478 15 fwd complex; r 1478 15 rvs complex; r 1478 16 fwd complex; r 1478 16 rvs complex; r 1478 17 fwd complex; r 1478 17 rvs complex; r 1478 18 fwd complex; r 1478 18 rvs complex; r 1478 19 fwd complex; r 1478 19 rvs complex; r 1478 1 fwd complex; r 1478 1 rvs complex; r 1478 20 fwd complex; r 1478 20 rvs complex; r 1478 21 fwd complex; r 1478 21 rvs complex; r 1478 22 fwd complex; r 1478 22 rvs complex; r 1478 23 fwd complex; r 1478 23 rvs complex; r 1478 24 fwd complex; r 1478 24 rvs complex; r 1478 25 fwd complex; r 1478 25 rvs complex; r 1478 26 fwd complex; r 1478 26 rvs complex; r 1478 27 fwd complex; r 1478 27 rvs complex; r 1478 28 fwd complex; r 1478 28 rvs complex; r 1478 29 fwd complex; r 1478 29 rvs complex; r 1478 2 fwd complex; r 1478 2 rvs complex; r 1478 3 fwd complex; r 1478 3 rvs complex; r 1478 4 fwd complex; r 1478 4 rvs complex; r 1478 5 fwd complex; r 1478 5 rvs complex; r 1478 6 fwd complex; r 1478 6 rvs complex; r 1478 7 fwd complex; r 1478 7 rvs complex; r 1478 8 fwd complex; r 1478 8 rvs complex; r 1478 9 fwd complex; r 1478 9 rvs complex; r 1479 10 fwd complex; r 1479 10 rvs complex; r 1479 11 fwd complex; r 1479 11 rvs complex; r 1479 12 fwd complex; r 1479 12 rvs complex; r 1479 13 fwd complex; r 1479 13 rvs complex; r 1479 14 fwd complex; r 1479 14 rvs complex; r 1479 15 fwd complex; r 1479 15 rvs complex; r 1479 16 fwd complex; r 1479 16 rvs complex; r 1479 17 fwd complex; r 1479 17 rvs complex; r 1479 18 fwd complex; r 1479 18 rvs complex; r 1479 19 fwd complex; r 1479 19 rvs complex; r 1479 1 fwd complex; r 1479 1 rvs complex; r 1479 20 fwd complex; r 1479 20 rvs complex; r 1479 21 fwd complex; r 1479 21 rvs complex; r 1479 2 fwd complex.
Boundary reactions, cytoplasm, leaves the system: r 1479 2 rvs complex; r 1479 3 fwd complex; r 1479 3 rvs complex; r 1479 4 fwd complex; r 1479 4 rvs complex; r 1479 5 fwd complex; r 1479 5 rvs complex; r 1479 6 fwd complex; r 1479 6 rvs complex; r 1479 7 fwd complex; r 1479 7 rvs complex; r 1479 8 fwd complex; r 1479 8 rvs complex; r 1479 9 fwd complex; r 1479 9 rvs complex; r 1480 10 fwd complex; r 1480 10 rvs complex; r 1480 1 fwd complex; r 1480 1 rvs complex; r 1480 2 fwd complex; r 1480 2 rvs complex; r 1480 3 fwd complex; r 1480 3 rvs complex; r 1480 4 fwd complex; r 1480 4 rvs complex; r 1480 5 fwd complex; r 1480 5 rvs complex; r 1480 6 fwd complex; r 1480 6 rvs complex; r 1480 7 fwd complex; r 1480 7 rvs complex; r 1480 8 fwd complex; r 1480 8 rvs complex; r 1480 9 fwd complex; r 1480 9 rvs complex; r 1481 1 fwd complex; r 1481 1 rvs complex; r 1481 2 fwd complex; r 1481 2 rvs complex; r 1482 1 fwd complex; r 1482 1 rvs complex; r 1482 2 fwd complex; r 1482 2 rvs complex; r 1482 3 fwd complex; r 1482 3 rvs complex; r 1482 4 fwd complex; r 1482 4 rvs complex; r 1482 5 fwd complex; r 1482 5 rvs complex; r 1482 6 fwd complex; r 1482 6 rvs complex; r 1482 7 fwd complex; r 1482 7 rvs complex; r 1482 8 fwd complex; r 1482 8 rvs complex; r 1483 1 fwd complex; r 1483 1 rvs complex; r 1483 2 fwd complex; r 1483 2 rvs complex; r 1483 3 fwd complex; r 1483 3 rvs complex; r 1483 4 fwd complex; r 1483 4 rvs complex; r 1483 5 fwd complex; r 1483 5 rvs complex; r 1483 6 fwd complex; r 1483 6 rvs complex; r 1483 7 fwd complex; r 1483 7 rvs complex; r 1483 8 fwd complex; r 1483 8 rvs complex; r 1484 1 fwd complex; r 1484 1 rvs complex; r 1484 2 fwd complex; r 1484 2 rvs complex; r 1485 1 fwd complex; r 1485 1 rvs complex; r 1485 2 fwd complex; r 1485 2 rvs complex; r 1485 3 fwd complex; r 1485 3 rvs complex; r 1485 4 fwd complex; r 1485 4 rvs complex; r 1485 5 fwd complex; r 1485 5 rvs complex; r 1485 6 fwd complex; r 1485 6 rvs complex; r 1486 1 fwd complex; r 1486 1 rvs complex; r 1486 2 fwd complex; r 1486 2 rvs complex; r 1486 3 fwd complex; r 1486 3 rvs complex; r 1486 4 fwd complex; r 1486 4 rvs complex; r 1486 5 fwd complex; r 1486 5 rvs complex; r 1486 6 fwd complex; r 1486 6 rvs complex; r 1487 1 fwd complex; r 1487 1 rvs complex; r 1487 2 fwd complex; r 1487 2 rvs complex; r 1487 3 fwd complex; r 1487 3 rvs complex; r 1488 1 fwd complex; r 1488 1 rvs complex; r 1488 2 fwd complex; r 1488 2 rvs complex; r 1488 3 fwd complex; r 1488 3 rvs complex; r 1489 1 complex; r 1489 10 complex; r 1489 11 complex; r 1489 12 complex; r 1489 13 complex; r 1489 14 complex; r 1489 15 complex; r 1489 16 complex; r 1489 17 complex; r 1489 18 complex; r 1489 19 complex; r 1489 2 complex; r 1489 20 complex; r 1489 21 complex; r 1489 3 complex; r 1489 4 complex; r 1489 5 complex; r 1489 6 complex; r 1489 7 complex; r 1489 8 complex; r 1489 9 complex; r 1490 10 fwd complex; r 1490 10 rvs complex; r 1490 11 fwd complex; r 1490 11 rvs complex; r 1490 12 fwd complex; r 1490 12 rvs complex; r 1490 13 fwd complex; r 1490 13 rvs complex; r 1490 14 fwd complex; r 1490 14 rvs complex; r 1490 15 fwd complex; r 1490 15 rvs complex; r 1490 16 fwd complex; r 1490 16 rvs complex; r 1490 17 fwd complex; r 1490 17 rvs complex; r 1490 18 fwd complex; r 1490 18 rvs complex.
Boundary reactions, cytoplasm, leaves the system: r 1490 19 fwd complex; r 1490 19 rvs complex; r 1490 1 fwd complex; r 1490 1 rvs complex; r 1490 20 fwd complex; r 1490 20 rvs complex; r 1490 21 fwd complex; r 1490 21 rvs complex; r 1490 22 fwd complex; r 1490 22 rvs complex; r 1490 23 fwd complex; r 1490 23 rvs complex; r 1490 24 fwd complex; r 1490 24 rvs complex; r 1490 25 fwd complex; r 1490 25 rvs complex; r 1490 26 fwd complex; r 1490 26 rvs complex; r 1490 27 fwd complex; r 1490 27 rvs complex; r 1490 2 fwd complex; r 1490 2 rvs complex; r 1490 3 fwd complex; r 1490 3 rvs complex; r 1490 4 fwd complex; r 1490 4 rvs complex; r 1490 5 fwd complex; r 1490 5 rvs complex; r 1490 6 fwd complex; r 1490 6 rvs complex; r 1490 7 fwd complex; r 1490 7 rvs complex; r 1490 8 fwd complex; r 1490 8 rvs complex; r 1490 9 fwd complex; r 1490 9 rvs complex; r 1491 1 fwd complex; r 1491 1 rvs complex; r 1491 2 fwd complex; r 1491 2 rvs complex; r 1491 3 fwd complex; r 1491 3 rvs complex; r 1491 4 fwd complex; r 1491 4 rvs complex; r 1491 5 fwd complex; r 1491 5 rvs complex; r 1491 6 fwd complex; r 1491 6 rvs complex; r 1492 10 fwd complex; r 1492 10 rvs complex; r 1492 11 fwd complex; r 1492 11 rvs complex; r 1492 12 fwd complex; r 1492 12 rvs complex; r 1492 13 fwd complex; r 1492 13 rvs complex; r 1492 14 fwd complex; r 1492 14 rvs complex; r 1492 1 fwd complex; r 1492 1 rvs complex; r 1492 2 fwd complex; r 1492 2 rvs complex; r 1492 3 fwd complex; r 1492 3 rvs complex; r 1492 4 fwd complex; r 1492 4 rvs complex; r 1492 5 fwd complex; r 1492 5 rvs complex; r 1492 6 fwd complex; r 1492 6 rvs complex; r 1492 7 fwd complex; r 1492 7 rvs complex; r 1492 8 fwd complex; r 1492 8 rvs complex; r 1492 9 fwd complex; r 1492 9 rvs complex; r 1493 10 fwd complex; r 1493 10 rvs complex; r 1493 11 fwd complex; r 1493 11 rvs complex; r 1493 12 fwd complex; r 1493 12 rvs complex; r 1493 13 fwd complex; r 1493 13 rvs complex; r 1493 14 fwd complex; r 1493 14 rvs complex; r 1493 15 fwd complex; r 1493 15 rvs complex; r 1493 16 fwd complex; r 1493 16 rvs complex; r 1493 17 fwd complex; r 1493 17 rvs complex; r 1493 18 fwd complex; r 1493 18 rvs complex; r 1493 19 fwd complex; r 1493 19 rvs complex; r 1493 1 fwd complex; r 1493 1 rvs complex; r 1493 20 fwd complex; r 1493 20 rvs complex; r 1493 21 fwd complex; r 1493 21 rvs complex; r 1493 2 fwd complex; r 1493 2 rvs complex; r 1493 3 fwd complex; r 1493 3 rvs complex; r 1493 4 fwd complex; r 1493 4 rvs complex; r 1493 5 fwd complex; r 1493 5 rvs complex; r 1493 6 fwd complex; r 1493 6 rvs complex; r 1493 7 fwd complex; r 1493 7 rvs complex; r 1493 8 fwd complex; r 1493 8 rvs complex; r 1493 9 fwd complex; r 1493 9 rvs complex; r 1494 10 fwd complex; r 1494 10 rvs complex; r 1494 11 fwd complex; r 1494 11 rvs complex; r 1494 12 fwd complex; r 1494 12 rvs complex; r 1494 13 fwd complex; r 1494 13 rvs complex; r 1494 14 fwd complex; r 1494 14 rvs complex; r 1494 15 fwd complex; r 1494 15 rvs complex; r 1494 16 fwd complex; r 1494 16 rvs complex; r 1494 17 fwd complex; r 1494 17 rvs complex; r 1494 18 fwd complex; r 1494 18 rvs complex; r 1494 19 fwd complex; r 1494 19 rvs complex; r 1494 1 fwd complex; r 1494 1 rvs complex; r 1494 20 fwd complex; r 1494 20 rvs complex; r 1494 21 fwd complex; r 1494 21 rvs complex; r 1494 2 fwd complex; r 1494 2 rvs complex; r 1494 3 fwd complex; r 1494 3 rvs complex; r 1494 4 fwd complex; r 1494 4 rvs complex.
Boundary reactions, cytoplasm, leaves the system: r 1494 5 fwd complex; r 1494 5 rvs complex; r 1494 6 fwd complex; r 1494 6 rvs complex; r 1494 7 fwd complex; r 1494 7 rvs complex; r 1494 8 fwd complex; r 1494 8 rvs complex; r 1494 9 fwd complex; r 1494 9 rvs complex; r 1495 10 fwd complex; r 1495 10 rvs complex; r 1495 1 fwd complex; r 1495 1 rvs complex; r 1495 2 fwd complex; r 1495 2 rvs complex; r 1495 3 fwd complex; r 1495 3 rvs complex; r 1495 4 fwd complex; r 1495 4 rvs complex; r 1495 5 fwd complex; r 1495 5 rvs complex; r 1495 6 fwd complex; r 1495 6 rvs complex; r 1495 7 fwd complex; r 1495 7 rvs complex; r 1495 8 fwd complex; r 1495 8 rvs complex; r 1495 9 fwd complex; r 1495 9 rvs complex; r 1496 10 fwd complex; r 1496 10 rvs complex; r 1496 1 fwd complex; r 1496 1 rvs complex; r 1496 2 fwd complex; r 1496 2 rvs complex; r 1496 3 fwd complex; r 1496 3 rvs complex; r 1496 4 fwd complex; r 1496 4 rvs complex; r 1496 5 fwd complex; r 1496 5 rvs complex; r 1496 6 fwd complex; r 1496 6 rvs complex; r 1496 7 fwd complex; r 1496 7 rvs complex; r 1496 8 fwd complex; r 1496 8 rvs complex; r 1496 9 fwd complex; r 1496 9 rvs complex; r 1497 1 fwd complex; r 1497 1 rvs complex; r 1497 2 fwd complex; r 1497 2 rvs complex; r 1497 3 fwd complex; r 1497 3 rvs complex; r 1497 4 fwd complex; r 1497 4 rvs complex; r 1497 5 fwd complex; r 1497 5 rvs complex; r 1498 fwd complex; r 1498 rvs complex; r 1499 1 fwd complex; r 1499 1 rvs complex; r 1499 2 fwd complex; r 1499 2 rvs complex; r 1499 3 fwd complex; r 1499 3 rvs complex; r 1499 4 fwd complex; r 1499 4 rvs complex; r 1499 5 fwd complex; r 1499 5 rvs complex; r 1500 1 fwd complex; r 1500 1 rvs complex; r 1500 2 fwd complex; r 1500 2 rvs complex; r 1501 1 fwd complex; r 1501 1 rvs complex; r 1501 2 fwd complex; r 1501 2 rvs complex; r 1501 3 fwd complex; r 1501 3 rvs complex; r 1502 fwd complex; r 1502 rvs complex; r 1503 1 fwd complex; r 1503 1 rvs complex; r 1503 2 fwd complex; r 1503 2 rvs complex; r 1504 1 fwd complex; r 1504 1 rvs complex; r 1504 2 fwd complex; r 1504 2 rvs complex; r 1504 3 fwd complex; r 1504 3 rvs complex; r 1504 4 fwd complex; r 1504 4 rvs complex; r 1504 5 fwd complex; r 1504 5 rvs complex; r 1505 1 fwd complex; r 1505 1 rvs complex; r 1505 2 fwd complex; r 1505 2 rvs complex; r 1505 3 fwd complex; r 1505 3 rvs complex; r 1505 4 fwd complex; r 1505 4 rvs complex; r 1505 5 fwd complex; r 1505 5 rvs complex; r 1506 1 fwd complex; r 1506 1 rvs complex; r 1506 2 fwd complex; r 1506 2 rvs complex; r 1506 3 fwd complex; r 1506 3 rvs complex; r 1506 4 fwd complex; r 1506 4 rvs complex; r 1506 5 fwd complex; r 1506 5 rvs complex; r 1507 1 fwd complex; r 1507 1 rvs complex; r 1507 2 fwd complex; r 1507 2 rvs complex; r 1507 3 fwd complex; r 1507 3 rvs complex; r 1507 4 fwd complex; r 1507 4 rvs complex; r 1507 5 fwd complex; r 1507 5 rvs complex; r 1508 1 fwd complex; r 1508 1 rvs complex; r 1508 2 fwd complex; r 1508 2 rvs complex; r 1508 3 fwd complex; r 1508 3 rvs complex; r 1508 4 fwd complex; r 1508 4 rvs complex; r 1508 5 fwd complex; r 1508 5 rvs complex; r 1510 1 fwd complex; r 1510 1 rvs complex; r 1510 2 fwd complex; r 1510 2 rvs complex; r 1510 3 fwd complex; r 1510 3 rvs complex; r 1510 4 fwd complex; r 1510 4 rvs complex; r 1510 5 fwd complex; r 1510 5 rvs complex; r 1510 6 fwd complex; r 1510 6 rvs complex.
Boundary reactions, cytoplasm, leaves the system: r 1510 7 fwd complex; r 1510 7 rvs complex; r 1511 1 fwd complex; r 1511 1 rvs complex; r 1511 2 fwd complex; r 1511 2 rvs complex; r 1511 3 fwd complex; r 1511 3 rvs complex; r 1511 4 fwd complex; r 1511 4 rvs complex; r 1511 5 fwd complex; r 1511 5 rvs complex; r 1511 6 fwd complex; r 1511 6 rvs complex; r 1511 7 fwd complex; r 1511 7 rvs complex; r 1511 8 fwd complex; r 1511 8 rvs complex; r 1512 1 fwd complex; r 1512 1 rvs complex; r 1512 2 fwd complex; r 1512 2 rvs complex; r 1512 3 fwd complex; r 1512 3 rvs complex; r 1512 4 fwd complex; r 1512 4 rvs complex; r 1512 5 fwd complex; r 1512 5 rvs complex; r 1512 6 fwd complex; r 1512 6 rvs complex; r 1512 7 fwd complex; r 1512 7 rvs complex; r 1512 8 fwd complex; r 1512 8 rvs complex; r 1514 complex; r 1515 fwd complex; r 1515 rvs complex; r 1517 1 fwd complex; r 1517 1 rvs complex; r 1517 2 fwd complex; r 1517 2 rvs complex; r 1517 3 fwd complex; r 1517 3 rvs complex; r 1517 4 fwd complex; r 1517 4 rvs complex; r 1517 5 fwd complex; r 1517 5 rvs complex; r 1517 6 fwd complex; r 1517 6 rvs complex; r 1517 7 fwd complex; r 1517 7 rvs complex; r 1517 8 fwd complex; r 1517 8 rvs complex; r 1518 1 fwd complex; r 1518 1 rvs complex; r 1518 2 fwd complex; r 1518 2 rvs complex; r 1518 3 fwd complex; r 1518 3 rvs complex; r 1518 4 fwd complex; r 1518 4 rvs complex; r 1518 5 fwd complex; r 1518 5 rvs complex; r 1518 6 fwd complex; r 1518 6 rvs complex; r 1518 7 fwd complex; r 1518 7 rvs complex; r 1518 8 fwd complex; r 1518 8 rvs complex; r 1519 1 fwd complex; r 1519 1 rvs complex; r 1519 2 fwd complex; r 1519 2 rvs complex; r 1519 3 fwd complex; r 1519 3 rvs complex; r 1519 4 fwd complex; r 1519 4 rvs complex; r 1519 5 fwd complex; r 1519 5 rvs complex; r 1519 6 fwd complex; r 1519 6 rvs complex; r 1519 7 fwd complex; r 1519 7 rvs complex; r 1521 complex; r 1522 fwd complex; r 1522 rvs complex; r 1523 complex; r 1524 fwd complex; r 1524 rvs complex; r 1525 complex; r 1527 fwd complex; r 1527 rvs complex; r 1528 1 fwd complex; r 1528 1 rvs complex; r 1528 2 fwd complex; r 1528 2 rvs complex; r 1528 3 fwd complex; r 1528 3 rvs complex; r 1528 4 fwd complex; r 1528 4 rvs complex; r 1528 5 fwd complex; r 1528 5 rvs complex; r 1528 6 fwd complex; r 1528 6 rvs complex; r 1528 7 fwd complex; r 1528 7 rvs complex; r 1531 fwd complex; r 1531 rvs complex; r 1532 fwd complex; r 1532 rvs complex; r 1533 fwd complex; r 1533 rvs complex; r 1534 fwd complex; r 1534 rvs complex; r 1535 complex; r 1536 fwd complex; r 1536 rvs complex; r 1538 fwd complex; r 1538 rvs complex; r 1539 complex; r 1542 fwd complex; r 1542 rvs complex; r 1543 complex; r 1544 1 fwd complex; r 1544 1 rvs complex; r 1544 2 fwd complex; r 1544 2 rvs complex; r 1544 3 fwd complex; r 1544 3 rvs complex; r 1544 4 fwd complex; r 1544 4 rvs complex; r 1544 5 fwd complex; r 1544 5 rvs complex; r 1544 6 fwd complex; r 1544 6 rvs complex; r 1544 7 fwd complex; r 1544 7 rvs complex; r 1545 fwd complex; r 1545 rvs complex; r 1546 complex; r 1553 fwd complex; r 1553 rvs complex; r 1554 10 fwd complex; r 1554 10 rvs complex; r 1554 11 fwd complex; r 1554 11 rvs complex; r 1554 12 fwd complex; r 1554 12 rvs complex; r 1554 13 fwd complex; r 1554 13 rvs complex.
Boundary reactions, cytoplasm, leaves the system: r 1554 1 fwd complex; r 1554 1 rvs complex; r 1554 2 fwd complex; r 1554 2 rvs complex; r 1554 3 fwd complex; r 1554 3 rvs complex; r 1554 4 fwd complex; r 1554 4 rvs complex; r 1554 5 fwd complex; r 1554 5 rvs complex; r 1554 6 fwd complex; r 1554 6 rvs complex; r 1554 7 fwd complex; r 1554 7 rvs complex; r 1554 8 fwd complex; r 1554 8 rvs complex; r 1554 9 fwd complex; r 1554 9 rvs complex; r 1555 complex; r 1556 fwd complex; r 1556 rvs complex; r 1557 fwd complex; r 1557 rvs complex; r 1558 fwd complex; r 1558 rvs complex; r 1559 1 complex; r 1559 10 complex; r 1559 11 complex; r 1559 12 complex; r 1559 13 complex; r 1559 14 complex; r 1559 15 complex; r 1559 16 complex; r 1559 17 complex; r 1559 18 complex; r 1559 19 complex; r 1559 2 complex; r 1559 20 complex; r 1559 21 complex; r 1559 22 complex; r 1559 23 complex; r 1559 24 complex; r 1559 25 complex; r 1559 26 complex; r 1559 27 complex; r 1559 28 complex; r 1559 29 complex; r 1559 3 complex; r 1559 4 complex; r 1559 5 complex; r 1559 6 complex; r 1559 7 complex; r 1559 8 complex; r 1559 9 complex; r 1560 1 complex; r 1560 10 complex; r 1560 11 complex; r 1560 12 complex; r 1560 13 complex; r 1560 14 complex; r 1560 15 complex; r 1560 16 complex; r 1560 17 complex; r 1560 18 complex; r 1560 19 complex; r 1560 2 complex; r 1560 20 complex; r 1560 21 complex; r 1560 22 complex; r 1560 23 complex; r 1560 24 complex; r 1560 25 complex; r 1560 26 complex; r 1560 27 complex; r 1560 28 complex; r 1560 29 complex; r 1560 3 complex; r 1560 4 complex; r 1560 5 complex; r 1560 6 complex; r 1560 7 complex; r 1560 8 complex; r 1560 9 complex; r 1562 10 fwd complex; r 1562 10 rvs complex; r 1562 11 fwd complex; r 1562 11 rvs complex; r 1562 12 fwd complex; r 1562 12 rvs complex; r 1562 13 fwd complex; r 1562 13 rvs complex; r 1562 14 fwd complex; r 1562 14 rvs complex; r 1562 15 fwd complex; r 1562 15 rvs complex; r 1562 16 fwd complex; r 1562 16 rvs complex; r 1562 17 fwd complex; r 1562 17 rvs complex; r 1562 18 fwd complex; r 1562 18 rvs complex; r 1562 19 fwd complex; r 1562 19 rvs complex; r 1562 1 fwd complex; r 1562 1 rvs complex; r 1562 20 fwd complex; r 1562 20 rvs complex; r 1562 21 fwd complex; r 1562 21 rvs complex; r 1562 22 fwd complex; r 1562 22 rvs complex; r 1562 23 fwd complex; r 1562 23 rvs complex; r 1562 24 fwd complex; r 1562 24 rvs complex; r 1562 25 fwd complex; r 1562 25 rvs complex; r 1562 26 fwd complex; r 1562 26 rvs complex; r 1562 27 fwd complex; r 1562 27 rvs complex; r 1562 2 fwd complex; r 1562 2 rvs complex; r 1562 3 fwd complex; r 1562 3 rvs complex; r 1562 4 fwd complex; r 1562 4 rvs complex; r 1562 5 fwd complex; r 1562 5 rvs complex; r 1562 6 fwd complex; r 1562 6 rvs complex; r 1562 7 fwd complex; r 1562 7 rvs complex; r 1562 8 fwd complex; r 1562 8 rvs complex; r 1562 9 fwd complex; r 1562 9 rvs complex; r 1563 1 fwd complex; r 1563 1 rvs complex; r 1563 2 fwd complex; r 1563 2 rvs complex; r 1563 3 fwd complex; r 1563 3 rvs complex; r 1563 4 fwd complex; r 1563 4 rvs complex; r 1563 5 fwd complex; r 1563 5 rvs complex; r 1563 6 fwd complex; r 1563 6 rvs complex; r 1563 7 fwd complex.
Boundary reactions, cytoplasm, leaves the system: r 1563 7 rvs complex; r 1565 1 fwd complex; r 1565 1 rvs complex; r 1565 2 fwd complex; r 1565 2 rvs complex; r 1565 3 fwd complex; r 1565 3 rvs complex; r 1565 4 fwd complex; r 1565 4 rvs complex; r 1565 5 fwd complex; r 1565 5 rvs complex; r 1565 6 fwd complex; r 1565 6 rvs complex; r 1565 7 fwd complex; r 1565 7 rvs complex; r 1566 1 fwd complex; r 1566 1 rvs complex; r 1566 2 fwd complex; r 1566 2 rvs complex; r 1566 3 fwd complex; r 1566 3 rvs complex; r 1566 4 fwd complex; r 1566 4 rvs complex; r 1566 5 fwd complex; r 1566 5 rvs complex; r 1566 6 fwd complex; r 1566 6 rvs complex; r 1566 7 fwd complex; r 1566 7 rvs complex; r 1566 8 fwd complex; r 1566 8 rvs complex; r 1567 1 complex; r 1567 2 complex; r 1567 3 complex; r 1567 4 complex; r 1567 5 complex; r 1567 6 complex; r 1568 10 fwd complex; r 1568 10 rvs complex; r 1568 11 fwd complex; r 1568 11 rvs complex; r 1568 12 fwd complex; r 1568 12 rvs complex; r 1568 13 fwd complex; r 1568 13 rvs complex; r 1568 14 fwd complex; r 1568 14 rvs complex; r 1568 15 fwd complex; r 1568 15 rvs complex; r 1568 16 fwd complex; r 1568 16 rvs complex; r 1568 17 fwd complex; r 1568 17 rvs complex; r 1568 18 fwd complex; r 1568 18 rvs complex; r 1568 19 fwd complex; r 1568 19 rvs complex; r 1568 1 fwd complex; r 1568 1 rvs complex; r 1568 20 fwd complex; r 1568 20 rvs complex; r 1568 21 fwd complex; r 1568 21 rvs complex; r 1568 22 fwd complex; r 1568 22 rvs complex; r 1568 23 fwd complex; r 1568 23 rvs complex; r 1568 24 fwd complex; r 1568 24 rvs complex; r 1568 25 fwd complex; r 1568 25 rvs complex; r 1568 26 fwd complex; r 1568 26 rvs complex; r 1568 27 fwd complex; r 1568 27 rvs complex; r 1568 2 fwd complex; r 1568 2 rvs complex; r 1568 3 fwd complex; r 1568 3 rvs complex; r 1568 4 fwd complex; r 1568 4 rvs complex; r 1568 5 fwd complex; r 1568 5 rvs complex; r 1568 6 fwd complex; r 1568 6 rvs complex; r 1568 7 fwd complex; r 1568 7 rvs complex; r 1568 8 fwd complex; r 1568 8 rvs complex; r 1568 9 fwd complex; r 1568 9 rvs complex; r 1569 10 fwd complex; r 1569 10 rvs complex; r 1569 11 fwd complex; r 1569 11 rvs complex; r 1569 12 fwd complex; r 1569 12 rvs complex; r 1569 13 fwd complex; r 1569 13 rvs complex; r 1569 14 fwd complex; r 1569 14 rvs complex; r 1569 15 fwd complex; r 1569 15 rvs complex; r 1569 16 fwd complex; r 1569 16 rvs complex; r 1569 17 fwd complex; r 1569 17 rvs complex; r 1569 18 fwd complex; r 1569 18 rvs complex; r 1569 19 fwd complex; r 1569 19 rvs complex; r 1569 1 fwd complex; r 1569 1 rvs complex; r 1569 20 fwd complex; r 1569 20 rvs complex; r 1569 21 fwd complex; r 1569 21 rvs complex; r 1569 22 fwd complex; r 1569 22 rvs complex; r 1569 23 fwd complex; r 1569 23 rvs complex; r 1569 24 fwd complex; r 1569 24 rvs complex; r 1569 25 fwd complex; r 1569 25 rvs complex; r 1569 26 fwd complex; r 1569 26 rvs complex; r 1569 27 fwd complex; r 1569 27 rvs complex; r 1569 2 fwd complex; r 1569 2 rvs complex; r 1569 3 fwd complex; r 1569 3 rvs complex; r 1569 4 fwd complex; r 1569 4 rvs complex; r 1569 5 fwd complex; r 1569 5 rvs complex; r 1569 6 fwd complex; r 1569 6 rvs complex; r 1569 7 fwd complex; r 1569 7 rvs complex; r 1569 8 fwd complex; r 1569 8 rvs complex; r 1569 9 fwd complex; r 1569 9 rvs complex; r 1570 1 fwd complex; r 1570 1 rvs complex; r 1570 2 fwd complex; r 1570 2 rvs complex; r 1570 3 fwd complex.